Reactions with no subsystem in Gardnerella vaginalis
Subsystem of 2702.191 (emmamglass/bacterialvaginosis_interactions), a genome-scale metabolic model of Gardnerella vaginalis. It holds 92 reactions and 51 genes.
Identifiers like fma:FMG_0874 are KEGG genes, often of other species, which seem to stand in for this genome's matching genes.

- 1,2-Diacyl-3-O-(alpha-D-glucopyranosyl)-sn-glycerol + UDP-glucose <=> Glcalpha1->2Glcalpha1->3acyl2Gro + UDP in the cytosol. Udp-Glucose:1,2-Diacyl-3-O-(Alpha-D-Glucopyranosyl)-Sn-Glycerol (1->2) Glucosyltransferase (EC 2.4.1.208), encoded by fma:FMG_0874.
- 2 GTP <=> cdiGMP + 2 PPi + 2 H+ in the cytosol. Pled (EC 2.7.7.65), encoded by bsed:DN745_08300 or bmx:BMS_2753 or gba:J421_2715 or mbu:Mbur_1899 or cap:CLDAP_13880 or pcay:FRD00_28285.
- Adenylylselenate + ATP <=> 3'-Phosphoadenylylselenate + ADP + H+ in the cytosol. ATP:adenylylsulfate 3'-phosphotransferase (EC 2.7.1.25), encoded by gak:X907_0578 or rpd:RPD_1153 or pmob:HG718_01310 or rpe:RPE_1761 or azt:TSH58p_03810 or abq:ABAZ39_06030.
- NADPH + 3'-Phosphoadenylylselenate <=> NADP + Adenosine 3-5-bisphosphate + H+ + Selenite in the cytosol. rxn11637, no gene assigned.
- Adenosine 3-5-bisphosphate + H2O => Phosphate + AMP in the cytosol. 3'(2'),5'-BISPHOSPHATE-NUCLEOTIDASE-RXN (EC 3.1.3.7), encoded by dal:Dalk_2742 or kst:KSMBR1_2007 or gvg:HMPREF0421_20492.
- 3 H2O + Selenide + 6 Oxidizedferredoxin <=> 7 H+ + Selenite + 6 Reducedferredoxin in the cytosol. Hydrogen-sulfide:ferredoxin oxidoreductase (EC 1.8.7.1), no gene assigned.
- 3 H2O + 3 NADPH + Selenide <=> 3 NADP + 10 H+ + Selenite in the cytosol. Hydrogen selenide:NADP+ oxidoreductase (EC 1.8.1.2), no gene assigned.
- dTDPglucose <=> dTDP-galactose in the cytosol. dTDPglucose 4-epimerase (EC 5.1.3.2), encoded by con:TQ29_09885 or gvg:HMPREF0421_21174.
- ATP + D-Fructose <=> D-fructose-6-phosphate + ADP + H+ in the cytosol. Fructokinase (EC 2.7.1.1, 2.7.1.4), encoded by gvh:HMPREF9231_0350.
- N-Acetylmuramoyl-Ala + H2O <=> N-Acetyl-D-muramoate + L-Alanine in the cytosol. N-Acetylmuramoyl-Ala amidohydrolase (EC 3.5.1.28), encoded by cth:Cthe_0605 or lagl:BEN83_03485 or btm:MC28_3152 or aft:BBF96_05200 or aur:HMPREF9243_1865.
- L-ala-L-gln + H2O <=> L-Alanine + L-Glutamine in the cytosol. aminopeptidase (ala-gln), no gene assigned.
- Pyruvate + Ornithine <=> L-Alanine + L-Glutamate5-semialdehyde in the cytosol. Ornithine Ketoacid Aminotransferase (EC 2.6.1.13), no gene assigned.
- L-ala-L-leu + H2O <=> L-Alanine + L-Leucine in the cytosol. aminopeptidase (ala-leu), no gene assigned.
- L-met-L-ala + H2O <=> L-Alanine + L-Methionine in the cytosol. aminopeptidase (met-ala), no gene assigned.
- L-ala-L-his + H2O <=> L-Histidine + L-Alanine in the cytosol. aminopeptidase (ala-his), no gene assigned.
- 0.5 L-Alanine + 0.25 L-Arginine + 0.5 L-Asparagine + 0.5 L-Aspartate + 0.05 L-Cysteine + 0.25 L-Glutamine + 0.5 L-Glutamate + 0.5 Glycine + 0.05 L-Histidine + 0.5 L-Isoleucine + 0.5 L-Leucine + 0.5 L-Lysine + 0.25 L-Methionine + 0.5 L-Phenylalanine + 0.25 L-Proline + 0.5 L-Serine + 0.5 L-Threonine + 0.05 L-Tryptophan + 0.25 L-Tyrosine + 0.5 L-Valine + H2O + 20 ATP => Protein biosynthesis + 20 ADP + 20 Phosphate in the cytosol. Protein biosynthesis, no gene assigned.
- 0.4 Protein biosynthesis + 0.15 RNA transcription + 0.05 DNA replication + 0.05 Lipid + 0.2 Cell Wall polymer + 0.2 Cofactor Pool + 20 H2O + 20 ATP => Biomass + 20 ADP + 20 Phosphate in the cytosol. Biomass Reaction, no gene assigned.
- L-Glutamine + Chorismate => Pyruvate + L-Glutamate + H+ + ABEE in the cytosol. para-aminobenzoate synthetase component II, no gene assigned.
- 2-Hydroxyethyl-ThPP + Pyruvate <=> (2S)-2-hydroxy-2-methyl-3-oxobutanoate + TPP in the cytosol. (S)-2-Acetolactate pyruvate-lyase (carboxylating) (EC 2.2.1.6), encoded by gvh:HMPREF9231_0674.
- 2-Oxobutyrate + 2-Hydroxyethyl-ThPP <=> 2-Aceto-2-hydroxybutanoate + TPP in the cytosol. (S)-2-Aceto-2-hydroxybutanoate pyruvate-lyase (carboxylating) (EC 2.2.1.6), encoded by gvh:HMPREF9231_0674.
- Pyruvate + 2-Hydroxyethyl-ThPP <=> TPP + ALCTT in the cytosol. 2-Acetolactate pyruvate-lyase (carboxylating) (EC 2.2.1.6), encoded by gvh:HMPREF9231_0674.
- H2O + 1.5 O2 + Phosphate + Pyruvate + H+ <=> CO2 + 2 H2O2 + Acetylphosphate in the cytosol. Pyruvate Oxidase (2), no gene assigned.
- H2O + NH3 + Acetylphosphate + trdox <=> Phosphate + Glycine + H+ + trdrd in the cytosol. Acetyl-Phosphate Ammonia:Thioredoxin Disulfide Oxidoreductase(Glycine-Forming) (EC 1.21.4.2), no gene assigned.
- Glycodeoxycholate + H2O <=> Deoxycholate + Glycine in the cytosol. Glycodeoxycholate amidohydrolase (EC 3.5.1.24), encoded by metg:HT051_02635.
- Taurodeoxycholate + H2O <=> Taurine + Deoxycholate in the cytosol. Taurodeoxycholate amidohydrolase (EC 3.5.1.24), encoded by metg:HT051_02635.
- H2S2O3 + O-Acetyl-L-serine + trdrd <=> Acetate + L-Cysteine + H+ + Sulfite + trdox in the cytosol. O3-Acetyl-L-serine acetate-lyase (adding hydrogen sulfide) (EC 2.5.1.47, 2.5.1.49), encoded by pfla:Pflav_073950 or gvh:HMPREF9231_0553.
- Citrate <=> Acetate + Oxaloacetate in the cytosol. Citrate Oxaloacetate-Lyase (Forming Acetate From The Pro-S Carboxymethyl Group Of Citrate) (EC 4.1.3.6), no gene assigned.
- APS + trdrd <=> AMP + H+ + Sulfite + trdox in the cytosol. Amp,Sulfite:Thioredoxin-Disulfide Oxidoreductase(Adenosine-5'-Phosphosulfate-Forming) (EC 1.8.4.10), no gene assigned.
- 3 H2O + NADP + H2S <=> NADPH + 5 H+ + Sulfite in the cytosol. Hydrogen Sulfide Nadp Oxidoreductase, no gene assigned.
- L-Cysteine + Dethiobiotin => L-Alanine + 2 H+ + BIOT in the cytosol. biotin synthase (ala-L producing), no gene assigned.
- 0.005 ABEE + 0.005 Mn2+ + 0.005 Na+ + 0.005 Ca2+ + 0.005 Fe2+ + 0.005 K+ + 0.005 BIOT + 0.005 PAN + 0.005 Pyridoxol + 0.005 Folate + 0.005 Nicotinamide + 0.005 Riboflavin + 0.005 Thiamin + 0.005 Co2+ + 0.005 Mg + 0.005 Cl- + 0.005 Acetyl-CoA + 0.0005 CoA + 0.0005 FAD + 0.005 NAD + 0.005 NADH + 0.005 NADP + 0.005 NADPH + 0.005 ATP + 0.005 ADP + 0.5 Phosphate + 0.005 PPi + 0.005 GTP + 0.005 GDP => Cofactor Pool in the cytosol. Cofactor Pool, no gene assigned.
- Monocarboxylic acid amide + H2O <=> NH3 + Carboxylic acid in the cytosol. Monocarboxylic acid amide amidohydrolase (EC 3.5.1.4), encoded by vei:Veis_0353 or lagg:B0E33_10030.
- 2-Dehydro-D-galactonate + NADP <=> 2,5-diketo-D-gluconate + NADPH + H+ in the cytosol. 2-dehydro-L-idonate:NADP+ 5-oxidoreductase (EC 1.1.1.274), encoded by gvg:HMPREF0421_20375.
- NADP + 6-O-phosphonato-alpha-D-glucopyranose <=> NADPH + H+ + 6-phospho-D-glucono-1-5-lactone in the cytosol. Glucose 6-Phosphate Dehydrogenase (G6P-A) (EC 1.1.1.49), encoded by gvg:HMPREF0421_21326.
- Holo-[carboxylase] + ATP + H2CO3 <=> Carboxybiotin-carboxyl-carrier protein + ADP + Phosphate + H+ in the cytosol. biotin carboxylase (EC 6.3.4.14), encoded by gvg:HMPREF0421_21230.
- Cyanoglycoside + H2O <=> Cyanohydrin + D-Glucose in the cytosol. Cyanoglycoside glucohydrolase (EC 3.2.1.21), encoded by noa:BKM31_32915 or now:GBF35_11770.
- D-Glucose + Galactose => LACT + H2O in the cytosol. B-Galactosidase (EC 3.2.1.108, 3.2.1.23), encoded by alus:STSP2_02529 or bbp:BBPR_0482 or gvh:HMPREF9231_1385 or gvg:HMPREF0421_21247 or lrs:PX52LOC_03356.
- 14 Farnesylfarnesylgeraniol + 37 1-4-Dihydroxy-2-naphthoate <=> 27 CO2 + 14 PPi + 135 H+ + 47 2dmmq7 in the cytosol. R05617_c, encoded by gvh:HMPREF9231_0993.
- Base Q + tRNA guanine <=> tRNA queuine + Guanine in the cytosol. tRNA-guanine:queuine tRNA-ribosyltransferase (EC 2.4.2.29), encoded by gvh:HMPREF9231_0066.
- Starch <=> Dextrin in the cytosol. Alpha-Amylase, Amy3, Putative / 1,4-Alpha-D-Glucan Glucanohydrolase, Putative (EC 3.2.1.1), encoded by gvg:HMPREF0421_20579 or gvh:HMPREF9231_1307.
- tRNA with a 3' cytidine + CTP <=> tRNA with a 3' CC + PPi + H+ in the cytosol. CTP:tRNA cytidylyltransferase (EC 2.7.7.72), encoded by chu:CHU_2535.
- tRNA with a 3' CC + ATP <=> tRNA with a 3' CCA end + PPi + H+ in the cytosol. ATP:tRNA adenylyltransferase (EC 2.7.7.72), encoded by chu:CHU_2535.
- H2O + ATP + Selenomethionine <=> Se-Adenosylselenomethionine + Phosphate + PPi + H+ in the cytosol. Atp:L-Selenomethione S-Adenosyltransferase (EC 2.5.1.6), encoded by gvh:HMPREF9231_0802.
- UDP-L-arabinofuranose <=> UDP-L-arabinose in the cytosol. Os03g0599800 protein (EC 5.4.99.30), encoded by gvg:HMPREF0421_20414 or lacy:A4V08_23345.
- Se-Adenosylselenohomocysteine + H2O <=> Selenohomocysteine + Adenosine in the cytosol. Se-Adenosylselenohomocysteine hydrolase (EC 3.3.1.1), encoded by gvg:HMPREF0421_20382.
- ATP + N-Acetyl-beta-D-glucosamine <=> 2-acetamido-2-deoxy-1-O-phosphonato-alpha-D-glucopyranose + ADP + H+ in the cytosol. ATP:N-acetyl-D-glucosamine 1-phosphotransferase (EC 2.7.1.162), encoded by mro:MROS_1678.
- H2O + NAD + UDP-glucose => UDPglucuronate + NADH + 4 H+ in the cytosol. Udp Glucose Nad 6 Oxidoreductase, encoded by sst:SSUST3_0748.
- 0.5 CTP + 0.5 UTP + 2 ATP + 0.5 GTP + H2O => RNA transcription + 2 ADP + 2 Phosphate + PPi in the cytosol. RNA transcription, no gene assigned.
- tetracosanoate + ATP + CoA => Lignoceroyl-CoA + PPi + AMP + H+ in the cytosol. fatty-acid--CoA ligase (n-C24:0), peroxisomal, no gene assigned.
- 3 H2O + 3 NAD + 3 O2 + 3 CoA + Lignoceroyl-CoA <=> 3 NADH + 3 Acetyl-CoA + 3 H2O2 + 3 H+ + strcoa in the cytosol. fatty acid oxidation (tetradecansoyl-CoA), peroxisomal, no gene assigned.
- 6 H2O + 6 NAD + 5 O2 + 6 CoA + Tetradecenoyl-CoA <=> 6 NADH + 7 Acetyl-CoA + 5 H2O2 + 7 H+ in the cytosol. Fatty acid oxidation (double bond on odd num. carbon), peroxisomal, no gene assigned.
- 1,2-Diacyl-sn-glycerol dihexadecanoyl + UDP-glucose <=> UDP + Monoglucosyl-1,2 dipalmitoylglycerol in the cytosol. palmitoyl-UDP-glucosyltransferase (monoglucosyl), no gene assigned.
- 0.005 Phosphatidylglycerophosphate ditetradecanoyl + 0.005 Phosphatidylglycerol dioctadecanoyl + 0.005 Diglucosyl-1,2 dipalmitoylglycerol + 0.005 Diglucosyl-1,2 dimyristoylglycerol + 0.005 Monoglucosyl-1,2 dipalmitoylglycerol + 0.005 Monoglucosyl-1,2 dimyristoylglycerol + 0.005 Phosphatidylglycerophosphate dihexadecanoyl => Lipid in the cytosol. Lipid composition, no gene assigned.
- UDP-glucose + Monoglucosyl-1,2 dipalmitoylglycerol <=> UDP + Diglucosyl-1,2 dipalmitoylglycerol in the cytosol. palmitoyl-UDP-glucosyltransferase (diglucosyl), no gene assigned.
- ProtoporphyrinogenIX <=> 6 H+ + Protoporphyrin in the cytosol. protoporphyrinogen oxidase anaerobic, no gene assigned.
- 3 O2 + 6 H+ + ProtoporphyrinogenIX <=> 6 H2O + Protoporphyrin in the cytosol. Protoporphyrinogen oxidase (EC 1.3.3.4), no gene assigned.
- dGTP + Deoxycytidine <=> ADP + H+ + dCMP in the cytosol. Deoxycytidine kinase (EC 2.7.1.74), no gene assigned.
- L-Prolinylglycine + H2O => Glycine + 2 H+ + L-Proline in the cytosol. aminopeptidase (pro-gly) (EC 3.4.11.2), no gene assigned.
- 1,2-Diacyl-sn-glycerol ditetradecanoyl + UDP-glucose <=> UDP + Monoglucosyl-1,2 dimyristoylglycerol in the cytosol. myristoyl-UDP-glucosyltransferase (monoglucosyl), no gene assigned.
- UDP-glucose + Monoglucosyl-1,2 dimyristoylglycerol <=> UDP + Diglucosyl-1,2 dimyristoylglycerol in the cytosol. myristoyl-UDP-glucosyltransferase (diglucosyl), no gene assigned.
- CDP-1,2-dihexadecanoylglycerol + H2O <=> CMP + H+ + 1,2-dihexadecanoyl-sn-glycerol 3-phosphate in the cytosol. CDP-Diacylglycerol pyrophostatase (n-C16:0) (EC 3.6.1.26), no gene assigned.
- 1,2-dihexadecanoyl-sn-glycerol 3-phosphate + H2O <=> 2-hexadecanoyl-sn-glycerol 3-phosphate + H+ + Palmitate in the cytosol. Phospholipase A1 (phosphatidate, n-C16:0) (periplasm) (EC 3.1.1.32), no gene assigned.
- H2O + 2-hexadecanoyl-sn-glycerol 3-phosphate <=> 2 H+ + Glycerol-3-phosphate + Palmitate in the cytosol. Lysophospholipase L2 (2-acylglycerophosphotidate, n-C16:0) (EC 3.1.1.5), no gene assigned.
- CDP-1,2-dihexadecanoylglycerol + Glycerol-3-phosphate <=> Phosphatidylglycerophosphate dihexadecanoyl + CMP in the cytosol. Phosphatidylglycerol synthase (n-C16:0) (EC 2.7.8.5), no gene assigned.
- CDP-1,2-ditetradecanoylglycerol + Glycerol-3-phosphate <=> CMP + Phosphatidylglycerophosphate ditetradecanoyl in the cytosol. Phosphatidylglycerol synthase (n-C14:0) (EC 2.7.8.5), no gene assigned.
- Glycerol-3-phosphate + Myristoyl-ACP <=> ACP + 1-tetradecanoyl-sn-glycerol 3-phosphate in the cytosol. glycerol-3-phosphate acyltransferase (C14:0) (EC 2.3.1.15), no gene assigned.
- 1-tetradecanoyl-sn-glycerol 3-phosphate + H+ + Myristoyl-ACP <=> 1,2-ditetradecanoyl-sn-glycerol 3-phosphate + ACP in the cytosol. 1-tetradecanoyl-sn-glycerol 3-phosphate O-acyltransferase (n-C14:0) (EC 2.3.1.51), no gene assigned.
- ATP + 1,2-Diacyl-sn-glycerol ditetradecanoyl <=> 1,2-ditetradecanoyl-sn-glycerol 3-phosphate + ADP in the cytosol. diacylglycerol kinase (n-C14:0) (EC 2.7.1.107), no gene assigned.
- CDP-1,2-ditetradecanoylglycerol + H2O <=> CMP + H+ + 1,2-ditetradecanoyl-sn-glycerol 3-phosphate in the cytosol. CDP-Diacylglycerol pyrophostatase (n-C14:0) (EC 3.6.1.26), no gene assigned.
- ATP + 1,2-Diacyl-sn-glycerol dihexadecanoyl <=> ADP + 1,2-dihexadecanoyl-sn-glycerol 3-phosphate in the cytosol. diacylglycerol kinase (n-C16:0) (EC 2.7.1.107), no gene assigned.
- UTP + 6-O-phosphonato-beta-D-fructofuranose <=> UDP + H+ + 1,6-di-O-phosphonato-beta-D-fructofuranose in the cytosol. UTP:D-fructose-6-phosphate 1-phosphotransferase (EC 2.7.1.11), no gene assigned.
- UTP + N-Acetyl-D-glucosamine1-phosphate <=> UDP-N-acetyl-D-mannosamine + PPi in the cytosol. Utp-Monosaccharide-1-Phosphate Uridylyltransferase (EC 2.7.7.64), no gene assigned.
- Isopentenyldiphosphate + Farnesylfarnesylgeraniol => Solanesyl diphosphate + PPi + H+ in the cytosol. (E)-Octaprenyl-Diphosphate:Isopentenyl-Diphosphate Octaprenyltranstransferase (EC 2.5.1.-, 2.5.1.84, 2.5.1.85), no gene assigned.
- Isopentenyldiphosphate + Solanesyl diphosphate => PPi + H+ + (2E,6E,10E,14E,18E,22E,26E,30E,34E)-3,7,11,15,19,23,27,31,35,39-decamethyltetraconta-2,6,10,14,18,22,26,30,34,38-decaen-1-yl diphosphate in the cytosol. OPPSYN-RXN (EC 2.5.1.-), no gene assigned.
- (2E,6E,10E,14E,18E,22E,26E,30E,34E)-3,7,11,15,19,23,27,31,35,39-decamethyltetraconta-2,6,10,14,18,22,26,30,34,38-decaen-1-yl diphosphate + Isopentenyldiphosphate => PPi + H+ + Bactoprenyl diphosphate in the cytosol. undecaprenyl-diphosphate synthase, no gene assigned.
- (E,E,E,E,E,E,E,Z,Z) Decaprenyl diphosphate + Isopentenyldiphosphate <=> PPi + H+ + Bactoprenyl diphosphate in the cytosol. undecaprenyl-diphosphate synthase, no gene assigned.
- ATP + NH3 + L-Aspartate => L-Asparagine + ADP + Phosphate + H+ in the cytosol. L-Aspartate:ammonia ligase (ADP-forming) (EC 6.3.1.4), no gene assigned.
- dATP + 0.5 dCTP + TTP + 0.5 dGTP + 4 ATP + H2O => DNA replication + 4 ADP + 4 Phosphate + PPi in the cytosol. DNA replication, no gene assigned.
- Undecaprenyl-diphospho-N-acetylmuramoyl-(N-acetylglucosamine)-L-alanyl-gamma-D-glutamyl-L-lysyl-D-alanyl-D-alanine + Undecaprenyl-diphospho-N-acetylmuramoyl--N-acetylglucosamine-L-ala-D-glu-meso-2-6-diaminopimeloyl-D-ala-D-ala + 4 ATP + H2O => generic peptidoglycan (mass) + Bactoprenyl diphosphate + 0.5 D-Alanine + 4 ADP + 4 Phosphate in the cytosol. Peptidoglycan synthesis, no gene assigned.
- UDP-N-acetylmuramoyl-L-alanyl-D-gamma-glutamyl-meso-2,6-diaminopimelate-D-alanine + H2O <=> D-Alanine + UDP-N-acetylmuramoyl-L-alanyl-D-gamma-glutamyl-meso-2-6-diaminopimelate in the cytosol. UDP-N-acetylmuramoyl-L-alanyl-D-gamma-glutamyl-meso-2,6-diaminopimelate-D-alanine L,D-carboxypeptidase, no gene assigned.
- 0.05 Teichoic acid + 1.5 generic peptidoglycan (mass) => Cell Wall polymer in the cytosol. Gram positive cell wall biosynthesis, no gene assigned.
- 3 Quinolinate + H+ + 5 PRPP => 6 PPi + 13 CO + 3 Nicotinate ribonucleotide in the cytosol. Nicotinate Nucleotide Pyrophosphate Phosphoribosyltransferase Carboxylating, no gene assigned.
- H2O + CoA => Adenosine 3-5-bisphosphate + 2 H+ + Phosphopantetheine in the cytosol. acyl carrier protein synthase, mitochondrial, no gene assigned.
- 3 Na+ [extracellular] + H2O [extracellular] + ATP [cytosol] + 2 K+ [extracellular] <=> ADP [cytosol] + Phosphate [cytosol] + H+ [cytosol] + 2 K+ [cytosol] + 3 Na+ [cytosol]. Sodium Pump (EC 3.6.3.9, 7.2.2.l), no gene assigned.
- N-Acetyl-beta-D-mannosaminyl-1,4-N-acetyl-D- glucosaminyldiphosphoundecaprenol + CDPglycerol => CMP + Teichoic acid in the cytosol. Teichoic acid biosynthesis, no gene assigned.
- ATP + UDP-MurNAc + L-alanine-D-glutamate-meso-2,6-diaminoheptanedioate-D-alanine <=> ADP + Phosphate + H+ + UDP-N-acetylmuramoyl-L-alanyl-D-gamma-glutamyl-meso-2,6-diaminopimelate-D-alanine in the cytosol. UDP-N-acetylmuramate:L-alanyl-gamma-D-glutamyl-meso-diaminopimelate-D-alanine ligase, no gene assigned.
- H2O + Phosphatidylglycerol dioctadecanoyl <=> H+ + ocdca + 2-Acyl-sn-glycero-3-phosphoglycerol octadecanoyl in the cytosol. Phospholipase A1 (phosphatidylglycerol, n-C18:0) (periplasm) (EC 3.1.1.32), no gene assigned.
- 2-Acyl-sn-glycero-3-phosphoglycerol octadecanoyl + H2O <=> Glycerophosphoglycerol + H+ + ocdca in the cytosol. Lysophospholipase L2 (2-acylglycerophosphoglycerol, n-C18:0) (EC 3.1.1.5), no gene assigned.
- 7 Isopentenyldiphosphate + Farnesyldiphosphate <=> 7 PPi + 7 H+ + (E,E,E,E,E,E,E,Z,Z) Decaprenyl diphosphate in the cytosol. Decaprenyl diphosphate synthase, no gene assigned.
- ATP + Deoxycytidine => H+ + dCMP + dGDP in the cytosol. Deoxycytidine kinase (EC 2.7.1.74), no gene assigned.
- NAD + 2 Formate + 2 Oxidized-ferredoxins <=> NADH + 2 CO2 + H+ + 2 Reduced-ferredoxins in the cytosol. rxn41785_c (EC 1.17.1.11), no gene assigned.
- 40 H2O + 40 ATP + N2 + 12 Reduced-ferredoxins <=> 40 ADP + 40 Phosphate + 2 NH3 + 26 H+ + 3 H2 + 12 Oxidized-ferredoxins in the cytosol. rxn41598_c (EC 1.18.6.2), no gene assigned.

Genes: fma:FMG_0874, bsed:DN745_08300, bmx:BMS_2753, gba:J421_2715, mbu:Mbur_1899, cap:CLDAP_13880, pcay:FRD00_28285, dal:Dalk_2742, kst:KSMBR1_2007, gvg:HMPREF0421_20492, pfla:Pflav_073950, gvh:HMPREF9231_0553, gak:X907_0578, rpd:RPD_1153, pmob:HG718_01310, rpe:RPE_1761, azt:TSH58p_03810, abq:ABAZ39_06030, con:TQ29_09885, gvg:HMPREF0421_21174, gvh:HMPREF9231_0350, cth:Cthe_0605, lagl:BEN83_03485, btm:MC28_3152, aft:BBF96_05200, aur:HMPREF9243_1865, vei:Veis_0353, lagg:B0E33_10030, gvg:HMPREF0421_20375, metg:HT051_02635, gvg:HMPREF0421_21326, alus:STSP2_02529, bbp:BBPR_0482, gvh:HMPREF9231_1385, gvg:HMPREF0421_21247, lrs:PX52LOC_03356, gvg:HMPREF0421_21230, noa:BKM31_32915, now:GBF35_11770, gvh:HMPREF9231_0993, gvh:HMPREF9231_0066, gvg:HMPREF0421_20579, gvh:HMPREF9231_1307, chu:CHU_2535, gvh:HMPREF9231_0802, gvg:HMPREF0421_20414, lacy:A4V08_23345, gvg:HMPREF0421_20382, gvh:HMPREF9231_0674, mro:MROS_1678, sst:SSUST3_0748